Cardiolipin Biosynthesis CL(10:0/i-12:0/i-15:0/i-20:0) (SMP0180527)

Organism: Homo sapiens
Category: Metabolic

Summary:
Cardiolipin (CL) is an important component of the inner mitochondrial membrane where it constitutes about 20% of the total lipid composition. It is essential for the optimal function of numerous enzymes that are involved in mitochondrial energy metabolism (Wikipedia). Cardiolipin biosynthesis occurs mainly in the mitochondria, but there also exists an alternative synthesis route for CDP-diacylglycerol that takes place in the endoplasmic reticulum. This second route may supplement this pathway. All membrane-localized enzymes are coloured dark green in the image. First, dihydroxyacetone phosphate (or glycerone phosphate) from glycolysis is used by the cytosolic enzyme glycerol-3-phosphate dehydrogenase [NAD(+)] to synthesize sn-glycerol 3-phosphate. Second, the mitochondrial outer membrane enzyme glycerol-3-phosphate acyltransferase esterifies an acyl-group to the sn-1 position of sn-glycerol 3-phosphate to form 1-acyl-sn-glycerol 3-phosphate (lysophosphatidic acid or LPA). Third, the enzyme 1-acyl-sn-glycerol-3-phosphate acyltransferase converts LPA into phosphatidic acid (PA or 1,2-diacyl-sn-glycerol 3-phosphate) by esterifying an acyl-group to the sn-2 position of the glycerol backbone. PA is then transferred to the inner mitochondrial membrane to continue cardiolipin synthesis. Fourth, magnesium-dependent phosphatidate cytidylyltransferase catalyzes the conversion of PA into CDP-diacylglycerol. Fifth, CDP-diacylglycerol--glycerol-3-phosphate 3-phosphatidyltransferase synthesizes phosphatidylglycerophosphate (PGP). Sixth, phosphatidylglycerophosphatase and protein-tyrosine phosphatase dephosphorylates PGP to form phosphatidylglycerol (PG). Last, cardiolipin synthase catalyzes the synthesis of cardiolipin by transferring a phosphatidyl group from a second CDP-diacylglycerol to PG. It requires a divalent metal cation cofactor.

Reactions among these elements:
1. Dihydroxyacetone phosphate + NADH => Glycerol 3-phosphate + NAD; enzyme: Glycerol-3-phosphate dehydrogenase [NAD(+)], cytoplasmic (GPD1)
2. Decanoyl-CoA + Glycerol 3-phosphate => Coenzyme A + LysoPA(10:0/0:0); enzyme: Glycerol-3-phosphate acyltransferase (GPAM), glycerol-3-phosphate acyltransferase
3. LysoPA(10:0/0:0) + Isododecanoyl-CoA => Coenzyme A + PA(10:0/i-12:0); enzyme: 1-Acyl-sn-glycerol-3-phosphate acyltransferase epsilon

Proteins:
Glycerol-3-phosphate dehydrogenase [NAD(+)], cytoplasmic (GPD1, P21695); 1-Acyl-sn-glycerol-3-phosphate acyltransferase epsilon (AGPAT5, Q9NUQ2); Phosphatidate cytidylyltransferase 2 (CDS2, O95674); CDP-diacylglycerol--glycerol-3-phosphate 3-phosphatidyltransferase, mitochondrial (PGS1, Q32NB8); Phosphatidylglycerophosphatase and protein-tyrosine phosphatase 1 (PTPMT1, Q8WUK0); Cardiolipin synthase (CRLS1, Q9UJA2); Glycerol-3-phosphate acyltransferase

Genes in the diagram:
GPAM

Metabolites:
CDP-DG(i-15:0/i-20:0); Coenzyme A; Cytidine monophosphate; Cytidine triphosphate; Decanoyl-CoA; Dihydroxyacetone phosphate; Glycerol 3-phosphate; Hydrogen Ion; Isododecanoyl-CoA; LysoPA(10:0/0:0); NAD; NADH; PA(10:0/i-12:0); PG(16:0/16:0); Phosphate; Pyrophosphate; Water

References:
PMID 16678169, PMID 21173190, PMID 22409430, PMID 18238778, PMID 16460752, PMID 24549054, PMID 7772607, PMID 14702039, PMID 17974005